EMBL GEMs Xanthomonas massiliensis SN8: Inorganic Ion Transport and Metabolism
Organism: Xanthomonas massiliensis SN8
34 reactions and 28 genes.
The model file names no subsystems; reactions are grouped by the subsystem or pathway that their identifiers have in BiGG, VMH, KEGG or MetaCyc, so a group may be only a fragment of its pathway.

- Arsenate + 2 Reduced glutathione => Arsenite + Oxidized glutathione + H2O in the cytosol. Arsenate reductase (EC 1.20.4.1), encoded by WP_066096499.1 or (WP_066096499.1 and WP_066097939.1).
- Calcium [cytosol] + Sodium [periplasm] <=> Sodium [cytosol] + Calcium [periplasm]. Calcium / sodium antiporter (1:1), no gene assigned.
- H+ [cytosol] + 2 Chloride [periplasm] => 2 Chloride [cytosol] + H+ [periplasm]. Chloride transport out via proton antiport (2:1) (periplasm), encoded by WP_066094442.1 or WP_078059598.1.
- 4 Cu+ + 4 H+ + O2 => 4 Cu2+ + 2 H2O in the periplasm. Cuprous Oxidase (Cu+1) (EC 1.16.3), encoded by WP_066093587.1.
- Cu2+ [periplasm] => Cu2+ [cytosol]. Copper transport in via permease (no H+), encoded by WP_066096112.1.
- Reduced FMN + Isethionic acid + O2 => FMN + Glycolaldehyde + H+ + H2O + Sulfite in the cytosol. FMNH2-dependent monooxygenase (EC 1.14.14.5), encoded by WP_066096895.1.
- Reduced FMN + Methanesulfonate + O2 => Formaldehyde + FMN + H+ + H2O + Sulfite in the cytosol. FMNH2-dependent monooxygenase (methanesulfonate) (EC 1.14.14.5), encoded by WP_066096895.1.
- Ethanesulfonate + Reduced FMN + O2 => Acetaldehyde + FMN + H+ + H2O + Sulfite in the cytosol. FMNH2-dependent monooxygenase (ethanesulfonate), encoded by WP_066096895.1.
- Fe2+ [periplasm] => Fe2+ [cytosol]. Iron (+2) transport in via permease (no H+), encoded by WP_066096112.1.
- ATP [cytosol] + H2O [cytosol] + Fe-enterobactin [periplasm] => ADP [cytosol] + Fe-enterobactin [cytosol] + H+ [cytosol] + Phosphate [cytosol]. Fe-enterobactin transport via ABC system (periplasm) (EC 3.6.3.34), encoded by WP_066093625.1 and WP_066096942.1 and WP_078059582.1 and WP_078059688.1.
- Flavin adenine dinucleotide reduced + 2 Fe-enterobactin => 2 Enterochelin + Flavin adenine dinucleotide oxidized + 2 Fe2+ + 2 H+ in the cytosol. Fe-enterobactin reduction (Fe(III)-unloading), no gene assigned.
- Enterochelin [periplasm] + H+ [periplasm] => H+ [cytosol] + Enterochelin [extracellular space]. Enterochelin transport (secretion periplasm), encoded by WP_066094036.1 or WP_066094358.1 or WP_066097057.1.
- 4 Fe2+ + 4 H+ + O2 => 4 Fe3+ + 2 H2O in the periplasm. Ferroxidase (EC 1.16.3.1), encoded by WP_066093587.1.
- Magnesium [periplasm] => Magnesium [cytosol]. Magnesium (+2) transport in via diffusion, encoded by WP_066092825.1.
- ATP [cytosol] + H2O [cytosol] + Magnesium [periplasm] => ADP [cytosol] + H+ [cytosol] + Magnesium [cytosol] + Phosphate [cytosol]. Magnesium (Mg+2) ABC transporter (ubtake, periplasm) (EC 3.6.3.2), encoded by WP_066092513.1 or WP_066098251.1.
- Sodium [cytosol] + H+ [periplasm] => H+ [cytosol] + Sodium [periplasm]. Sodium transport out via proton antiport (cytoplasm to periplasm), encoded by WP_066097472.1.
- Ammonium [periplasm] <=> Ammonium [cytosol]. Ammonia reversible transport (periplasm), encoded by WP_066092022.1 (can also be spontaneous).
- Nitrite [cytosol] + Nitrate [periplasm] => Nitrate [cytosol] + Nitrite [periplasm]. Nitrate transport in via nitrite antiport (periplasm), no gene assigned.
- O2 [periplasm] <=> O2 [cytosol]. O2 transport via diffusion (periplasm), spontaneous (no gene).
- H+ [periplasm] + Phosphate [periplasm] <=> H+ [cytosol] + Phosphate [cytosol]. Phosphate reversible transport via symport (periplasm), encoded by WP_066095588.1.
- ATP [cytosol] + H2O [cytosol] + Phosphate [periplasm] => ADP [cytosol] + H+ [cytosol] + 2 Phosphate [cytosol]. Phosphate transport via ABC system (uptake, periplasm) (EC 3.6.3.27), encoded by WP_066094852.1 and WP_066094857.1 and WP_066094860.1 and WP_066097057.1.
- ATP [cytosol] + H2O [cytosol] + Sulfate [periplasm] => ADP [cytosol] + H+ [cytosol] + Phosphate [cytosol] + Sulfate [cytosol]. Sulfate transport via ABC system (periplasm) (EC 3.6.3.25), no gene assigned.
- Cadmium [cytosol] + H+ [periplasm] => H+ [cytosol] + Cadmium [periplasm]. Cadmium (Cd+2) transport out via proton antiport (periplasm), encoded by WP_066095349.1 or WP_066097396.1.
- Cadmium [periplasm] => Cadmium [cytosol]. Cadmium (+2) transport in via permease (no H+), encoded by WP_066096112.1.
- Co2+ [cytosol] + H+ [periplasm] => H+ [cytosol] + Co2+ [periplasm]. Cobalt (Co+2) transport out via proton antiport (periplasm), encoded by WP_066095349.1 or WP_066097396.1.
- Co2+ [periplasm] => Co2+ [cytosol]. Cobalt transport in via permease (no H+), encoded by WP_066092825.1 or WP_066096112.1.
- H+ [periplasm] + Potassium [periplasm] => H+ [cytosol] + Potassium [cytosol]. Potassium transport in via proton symport (periplasm), encoded by WP_066094401.1.
- Potassium [cytosol] + H+ [periplasm] => H+ [cytosol] + Potassium [periplasm]. Potassium transport out via proton antiport (periplasm), encoded by WP_066094376.1 or WP_066097472.1 or WP_066098253.1.
- Mn2+ [cytosol] + H+ [periplasm] => H+ [cytosol] + Mn2+ [periplasm]. Manganese (Mn+2) transport out via proton antiport (periplasm), encoded by WP_066095349.1 or WP_066097396.1.
- Mn2+ [periplasm] => Mn2+ [cytosol]. Manganese transport in via permease (no H+), encoded by WP_066096112.1.
- Nickel [cytosol] + H+ [periplasm] => H+ [cytosol] + Nickel [periplasm]. Nickle (Ni+2) transport out via proton antiport (periplasm), encoded by WP_066095349.1 or WP_066097396.1.
- Nickel [periplasm] => Nickel [cytosol]. Nickel (+2) transport in via permease (no H+), encoded by WP_066092825.1.
- Zinc [cytosol] + H+ [periplasm] => H+ [cytosol] + Zinc [periplasm]. Zinc (Zn+2) transport out via proton antiport (periplasm), encoded by WP_066095349.1 or WP_066097396.1.
- Zinc [periplasm] => Zinc [cytosol]. Zinc transport in via permease (no H+), encoded by WP_066096112.1.

Genes: WP_066096499.1, WP_066097939.1, WP_066095349.1, WP_066097396.1, WP_066096112.1, WP_066094442.1, WP_078059598.1, WP_066092825.1, WP_066093587.1, WP_066096895.1, WP_066093625.1, WP_066096942.1, WP_078059582.1, WP_078059688.1, WP_066094036.1, WP_066094358.1, WP_066097057.1, WP_066094401.1, WP_066094376.1, WP_066097472.1, WP_066098253.1, WP_066092513.1, WP_066098251.1, WP_066092022.1, WP_066095588.1, WP_066094852.1, WP_066094857.1, WP_066094860.1